One subsystem of Path2Models BMID000000140378, a genome-scale metabolic model of Rhizobium leguminosarum bv. trifolii (strain WSM2304): 70 reactions and 156 genes.
The model assigns no subsystems; reactions are grouped by the KEGG pathway of their KEGG reaction, so a group may be only a fragment of its pathway. Arrows are two-way because the pipeline did not curate directions.

1. L-Glutamate:ammonia ligase (ADP-forming), EC 6.3.1.2
   H(+) + L-glutamine zwitterion + ADP + phosphate <-> NH4(+) + ATP + L-glutamate  (intracellular)
   Genes: Rleg2_0365 or Rleg2_0951 or Rleg2_1736 or Rleg2_2633 or Rleg2_2842 or Rleg2_5641 or Rleg2_1946 or MetaCyc_GJB3_5708_MONOMER or MetaCyc_GJB3_960_MONOMER or MetaCyc_GJB3_1764_MONOMER or MetaCyc_GJB3_2668_MONOMER or MetaCyc_GJB3_2877_MONOMER or MetaCyc_GJB3_2878_MONOMER
   KEGG R00253

2. L-glutamate:NAD+ oxidoreductase (deaminating), EC 1.4.1.2, 1.4.1.3, 1.4.1.4
   H2O + NAD(+) + L-glutamate <-> H(+) + NADH(2-) + NH4(+) + 2-oxoglutarate  (intracellular)
   Genes: Rleg2_3913 or Rleg2_2736 or Rleg2_3028 or Rleg2_3316 or Rleg2_3317 or Rleg2_4551 or MetaCyc_GJB3_3969_MONOMER
   KEGG R00243

3. N2-Acetyl-L-ornithine:2-oxoglutarate aminotransferase, EC 2.6.1.11
   2-oxoglutarate + N(2)-acetyl-L-ornithine zwitterion <-> 2-acetamido-5-oxopentanoate + L-glutamate  (intracellular)
   Genes: Rleg2_0175 or MetaCyc_GJB3_177_MONOMER
   KEGG R02283

4. N-acetyl-L-glutamate-5-semialdehyde:NADP+ 5-oxidoreductase (phosphrylating), EC 1.2.1.38
   H(+) + N-acetyl-L-gamma-glutamyl phosphate(3-) + NADPH <-> 2-acetamido-5-oxopentanoate + NADP(+) + phosphate  (intracellular)
   Genes: Rleg2_1230 or MetaCyc_GJB3_1242_MONOMER
   KEGG R03443

5. (S)-1-pyrroline-5-carboxylate:NADP+ oxidoreductase, EC 1.5.1.12
   2 H2O + (S)-1-pyrroline-5-carboxylate + NADP(+) <-> H(+) + NADPH + L-glutamate  (intracellular)
   Genes: Rleg2_5295 or MetaCyc_GJB3_5362_MONOMER
   KEGG R00708

6. L-Glutamine amidohydrolase, EC 1.4.1.13, 1.4.7.1, 3.5.1.2, 3.5.1.38, 4.3.3.6, 6.3.5.4, 6.3.5.5
   H2O + L-glutamine zwitterion <-> NH4(+) + L-glutamate  (intracellular)
   Genes: Rleg2_1946 or Rleg2_0365 or Rleg2_0951 or Rleg2_1736 or Rleg2_2633 or Rleg2_2842 or Rleg2_5641 or MetaCyc_GJB3_6204_MONOMER or MetaCyc_GJB3_5707_MONOMER or MetaCyc_GJB3_4442_MONOMER or MetaCyc_GJB3_1905_MONOMER or MetaCyc_GJB3_2742_MONOMER or MetaCyc_GJB3_2748_MONOMER or MetaCyc_GJB3_3361_MONOMER or MetaCyc_GJB3_1977_MONOMER or MetaCyc_GJB3_3362_MONOMER
   KEGG R00256

7. (S)-1-pyrroline-5-carboxylate:NAD+ oxidoreductase, EC 1.5.1.-, 1.5.1.12
   2 H2O + (S)-1-pyrroline-5-carboxylate + NAD(+) <-> H(+) + NADH(2-) + L-glutamate  (intracellular)
   Genes: Rleg2_5295
   KEGG R00707

8. acetyl-CoA:L-glutamate N-acetyltransferase, EC 2.1.4.1, 2.3.1.1
   H(+) + CoA + N-acetyl-L-glutamate(2-) <-> acetyl-CoA(4-) + L-glutamate  (intracellular)
   Genes: Rleg2_3538 or MetaCyc_GJB3_3590_MONOMER
   KEGG R00259

9. N2-Acetyl-L-ornithine:L-glutamate N-acetyltransferase, EC 2.3.1.35
   L-ornithinium(1+) + N-acetyl-L-glutamate(2-) <-> N(2)-acetyl-L-ornithine zwitterion + L-glutamate  (intracellular)
   Genes: Rleg2_3538 or Rleg2_4425 or MetaCyc_GJB3_3590_MONOMER
   KEGG R02282

10. N2-Acetyl-L-ornithine amidohydrolase, EC 3.5.1.14, 3.5.1.16
   H2O + N(2)-acetyl-L-ornithine zwitterion <-> L-ornithinium(1+) + acetate  (intracellular)
   Genes: Rleg2_4425 or Rleg2_3538 or MetaCyc_GJB3_4491_MONOMER
   KEGG R00669

11. L-Arginine amidinohydrolase, EC 3.5.3.1
   H2O + L-argininium(1+) <-> L-ornithinium(1+) + urea  (intracellular)
   Genes: Rleg2_3629 or MetaCyc_GJB3_1805_MONOMER or MetaCyc_GJB3_3683_MONOMER
   KEGG R00551

12. L-Ornithine:2-oxo-acid aminotransferase, EC 2.6.1.13
   L-ornithinium(1+) + 2-oxoglutarate <-> L-glutamic 5-semialdehyde zwitterion + L-glutamate  (intracellular)
   Genes: Rleg2_3630
   KEGG R00667

13. L-Glutamate 5-semialdehyde:NAD+ oxidoreductase, EC 1.5.1.12
   H2O + L-glutamic 5-semialdehyde zwitterion + NAD(+) <-> 2 H(+) + NADH(2-) + L-glutamate  (intracellular)
   Genes: Rleg2_5295
   KEGG R00245

14. L-erythro-4-hydroxyglutamate:2-oxoglutarate aminotransferase, EC 2.6.1.1, 2.6.1.23
   2-oxoglutarate + 4-hydroxy-L-glutamate(1-) <-> L-glutamate + D-4-hydroxy-2-oxoglutarate  (intracellular)
   Genes: Rleg2_2736 or Rleg2_4551 or Rleg2_1631
   KEGG R05052

15. D-Aspartate:2-oxoglutarate aminotransferase, EC 2.6.1.21
   4-hydroxy-L-glutamate(1-) + oxaloacetate <-> D-4-hydroxy-2-oxoglutarate + D-aspartate(1-)  (intracellular)
   Genes: Rleg2_1631 or Rleg2_2736 or Rleg2_4551
   KEGG R05053

16. D-4-Hydroxy-2-oxoglutarate glyoxylate-lyase, EC 4.1.1.3, 4.1.2.14, 4.1.3.16
   pyruvate + glyoxylate <-> D-4-hydroxy-2-oxoglutarate  (intracellular)
   Genes: Rleg2_3397
   KEGG R00471

17. ATP:L-glutamate 5-phosphotransferase, EC 2.7.2.11
   ATP + L-glutamate <-> L-gamma-glutamyl phosphate(2-) + ADP  (intracellular)
   Genes: Rleg2_3875 or MetaCyc_GJB3_3931_MONOMER
   KEGG R00239

18. L-glutamate-5-semialdehyde:NADP+ 5-oxidoreductase (phosphorylating), EC 1.2.1.41
   H(+) + L-gamma-glutamyl phosphate(2-) + NADPH <-> L-glutamic 5-semialdehyde zwitterion + NADP(+) + phosphate  (intracellular)
   Genes: Rleg2_3876 or MetaCyc_GJB3_3932_MONOMER
   KEGG R03313

19. R03314
   H(+) + H2O + (S)-1-pyrroline-5-carboxylate <-> L-glutamic 5-semialdehyde zwitterion  (intracellular)
   KEGG R03314

20. L-Proline:NADP+ 5-oxidoreductase, EC 1.5.1.2
   2 H(+) + (S)-1-pyrroline-5-carboxylate + NADPH <-> L-proline + NADP(+)  (intracellular)
   Genes: Rleg2_2755 or Rleg2_4835 or Rleg2_5295 or MetaCyc_GJB3_4901_MONOMER or MetaCyc_GJB3_2791_MONOMER or MetaCyc_GJB3_4978_MONOMER
   KEGG R01251

21. trans-4-Hydroxy-L-proline:NADP+ 5-oxidoreductase, EC 1.5.1.12, 1.5.1.2
   H(+) + H(+) + NADPH + 1-pyrroline-3-hydroxy-5-carboxylate <-> NADP(+) + trans-4-hydroxy-L-proline zwitterion  (intracellular)
   Genes: Rleg2_2755 or Rleg2_4835
   KEGG R03293

22. trans-4-Hydroxy-L-proline:NAD+ 5-oxidoreductase, EC 1.5.1.12, 1.5.1.2
   H(+) + H(+) + NADH(2-) + 1-pyrroline-3-hydroxy-5-carboxylate <-> NAD(+) + trans-4-hydroxy-L-proline zwitterion  (intracellular)
   Genes: Rleg2_2755 or Rleg2_4835
   KEGG R03291

23. trans-4-Hydroxy-L-proline:(acceptor) oxidoreductase, EC 1.5.-.-, 1.5.1.12, 1.5.99.8
   H(+) + FADH2 + 1-pyrroline-3-hydroxy-5-carboxylate <-> trans-4-hydroxy-L-proline zwitterion + FAD  (intracellular)
   Genes: Rleg2_2755 or Rleg2_4835
   KEGG R03295

24. trans-4-Hydroxy-L-proline 2-epimerase, EC 5.1.1.8
   cis-4-hydroxy-D-proline zwitterion <-> trans-4-hydroxy-L-proline zwitterion  (intracellular)
   Genes: MetaCyc_GJB3_5352_MONOMER
   KEGG R03296

25. L-Proline:NAD+ 5-oxidoreductase, EC 1.5.1.2, 1.5.99.8
   H(+) + H(+) + NADH(2-) + (S)-1-pyrroline-5-carboxylate <-> L-proline + NAD(+)  (intracellular)
   Genes: Rleg2_2755 or Rleg2_4835 or Rleg2_5295
   KEGG R01248

26. L-1-Pyrroline-3-hydroxy-5-carboxylate:NAD+ oxidoreductase, EC 1.5.1.-, 1.5.1.12
   2 H2O + NAD(+) + 1-pyrroline-3-hydroxy-5-carboxylate <-> H(+) + NADH(2-) + 4-hydroxy-L-glutamate(1-)  (intracellular)
   Genes: Rleg2_5295 or MetaCyc_GJB3_5362_MONOMER
   KEGG R04444

27. L-1-Pyrroline-3-hydroxy-5-carboxylate:NADP+ oxidoreductase, EC 1.5.1.12
   2 H2O + NADP(+) + 1-pyrroline-3-hydroxy-5-carboxylate <-> H(+) + 4-hydroxy-L-glutamate(1-) + NADPH  (intracellular)
   Genes: Rleg2_5295
   KEGG R04445

28. L-erythro-4-Hydroxyglutamate:NAD+ oxidoreductase, EC 1.5.1.12, 1.5.99.8
   H2O + L-4-hydroxyglutamate semialdehyde + NAD(+) <-> 2 H(+) + NADH(2-) + 4-hydroxy-L-glutamate(1-)  (intracellular)
   Genes: Rleg2_5295
   KEGG R05051

29. R07417, EC 1.2.1.-
   H(+) + H(+) + NADH(2-) + 4-(L-gamma-glutamylamino)butanoate <-> gamma-glutamyl-gamma-aminobutyraldehyde + H2O + NAD(+)  (intracellular)
   Genes: Rleg2_4432 or Rleg2_5279
   KEGG R07417

30. R07415, EC 1.4.3.-
   gamma-L-glutamylputrescinium(1+) + H2O + dioxygen <-> gamma-glutamyl-gamma-aminobutyraldehyde + NH4(+) + hydrogen peroxide  (intracellular)
   Genes: Rleg2_0364 or MetaCyc_GJB3_369_MONOMER
   KEGG R07415

31. R07418, EC 1.2.1.-
   2 H(+) + 4-(L-gamma-glutamylamino)butanoate + NADPH <-> gamma-glutamyl-gamma-aminobutyraldehyde + H2O + NADP(+)  (intracellular)
   Genes: Rleg2_4432 or Rleg2_5279 or MetaCyc_GJB3_4498_MONOMER
   KEGG R07418

32. 4-Aminobutyraldehyde:NAD+ oxidoreductase, EC 1.2.1.3
   H2O + 4-ammoniobutanal + NADP(+) <-> 2 H(+) + 4-aminobutanoate + NADPH  (intracellular)
   Genes: Rleg2_2910 or Rleg2_3506 or Rleg2_3784 or Rleg2_4997 or Rleg2_5299 or Rleg2_5505 or Rleg2_5587
   KEGG R01986

33. 4-aminobutanal:NAD+ 1-oxidoreductase, EC 1.2.1.-, 1.2.1.19, 1.2.1.3
   H2O + 4-ammoniobutanal + NAD(+) <-> 2 H(+) + NADH(2-) + 4-aminobutanoate  (intracellular)
   Genes: Rleg2_3427 or Rleg2_2910 or Rleg2_3506 or Rleg2_3784 or Rleg2_4997 or Rleg2_5299 or Rleg2_5505 or Rleg2_5587 or MetaCyc_GJB3_3473_MONOMER
   KEGG R02549

34. 4-(Glutamylamino)butanoate amidohydrolase, EC 3.5.1.94
   4-(L-gamma-glutamylamino)butanoate + H2O <-> 4-aminobutanoate + L-glutamate  (intracellular)
   Genes: MetaCyc_GJB3_3421_MONOMER
   KEGG R07419

35. L-Glutamate:NADP+ oxidoreductase (deaminating), EC 1.4.1.13, 1.4.1.2, 1.4.1.3, 1.4.1.4
   H2O + NADP(+) + L-glutamate <-> H(+) + NH4(+) + 2-oxoglutarate + NADPH  (intracellular)
   Genes: Rleg2_2736 or Rleg2_3028 or Rleg2_3316 or Rleg2_3317 or Rleg2_3913 or Rleg2_4551 or MetaCyc_GJB3_3361_MONOMER
   KEGG R00248

36. putrescine:2-oxoglutarate aminotransferase, EC 2.6.1.29, 2.6.1.82
   putrescine + 2-oxoglutarate <-> 4-ammoniobutanal + L-glutamate  (intracellular)
   Genes: MetaCyc_GJB3_3684_MONOMER
   KEGG R01155

37. putrescine:pyruvate aminotransferase, EC 2.6.1.-
   putrescine + pyruvate <-> L-alanine zwitterion + 4-ammoniobutanal  (intracellular)
   Genes: Rleg2_0952
   KEGG R08714

38. glutamate putrescine ligase, EC 6.3.1.11
   H(+) + gamma-L-glutamylputrescinium(1+) + ADP + phosphate <-> putrescine + ATP + L-glutamate  (intracellular)
   Genes: MetaCyc_GJB3_370_MONOMER
   KEGG R07414

39. N2-succinyl-L-ornithine:2-oxoglutarate 5-aminotransferase, EC 2.6.1.81
   N(2)-succinyl-L-ornithinate(1-) + 2-oxoglutarate <-> N-succinyl-L-glutamic 5-semialdehyde(2-) + L-glutamate  (intracellular)
   Genes: MetaCyc_GJB3_177_MONOMER
   KEGG R04217

40. N-succinyl-L-glutamate amidohydrolase, EC 3.5.1.96
   succinate(2-) + L-glutamate <-> N-(3-carboxylatopropanoyl)-L-glutamate(3-) + H2O  (intracellular)
   Genes: MetaCyc_GJB3_4358_MONOMER
   KEGG R00411

41. N-succinyl-L-glutamate 5-semialdehyde:NAD+ oxidoreductase, EC 1.2.1.71
   2 H(+) + NADH(2-) + N-(3-carboxylatopropanoyl)-L-glutamate(3-) <-> N-succinyl-L-glutamic 5-semialdehyde(2-) + H2O + NAD(+)  (intracellular)
   Genes: MetaCyc_GJB3_6180_MONOMER or MetaCyc_GJB3_6377_MONOMER or MetaCyc_GJB3_6413_MONOMER or MetaCyc_GJB3_4486_MONOMER or MetaCyc_GJB3_4498_MONOMER or MetaCyc_GJB3_4523_MONOMER or MetaCyc_GJB3_4910_MONOMER or MetaCyc_GJB3_4951_MONOMER or MetaCyc_GJB3_4958_MONOMER or MetaCyc_GJB3_4970_MONOMER or MetaCyc_GJB3_5027_MONOMER or MetaCyc_GJB3_5064_MONOMER or MetaCyc_GJB3_5129_MONOMER or MetaCyc_GJB3_5346_MONOMER or MetaCyc_GJB3_5366_MONOMER or MetaCyc_GJB3_5477_MONOMER or MetaCyc_GJB3_5567_MONOMER or MetaCyc_GJB3_5572_MONOMER or MetaCyc_GJB3_5654_MONOMER or MetaCyc_GJB3_1396_MONOMER or MetaCyc_GJB3_2667_MONOMER or MetaCyc_GJB3_2946_MONOMER or MetaCyc_GJB3_3552_MONOMER or MetaCyc_GJB3_3839_MONOMER
   KEGG R05049

42. N4-Acetylaminobutanal:NAD+ oxidoreductase, EC 1.2.1.3
   2 H(+) + NADH(2-) + 4-acetamidobutanoate <-> 4-acetamidobutanal + H2O + NAD(+)  (intracellular)
   Genes: Rleg2_2910 or Rleg2_3506 or Rleg2_3784 or Rleg2_4997 or Rleg2_5299 or Rleg2_5505 or Rleg2_5587 or MetaCyc_GJB3_6180_MONOMER or MetaCyc_GJB3_6377_MONOMER or MetaCyc_GJB3_6413_MONOMER or MetaCyc_GJB3_4486_MONOMER or MetaCyc_GJB3_4498_MONOMER or MetaCyc_GJB3_4523_MONOMER or MetaCyc_GJB3_4910_MONOMER or MetaCyc_GJB3_4951_MONOMER or MetaCyc_GJB3_4958_MONOMER or MetaCyc_GJB3_4970_MONOMER or MetaCyc_GJB3_5027_MONOMER or MetaCyc_GJB3_5064_MONOMER or MetaCyc_GJB3_5129_MONOMER or MetaCyc_GJB3_5346_MONOMER or MetaCyc_GJB3_5366_MONOMER or MetaCyc_GJB3_5477_MONOMER or MetaCyc_GJB3_5567_MONOMER or MetaCyc_GJB3_5572_MONOMER or MetaCyc_GJB3_5654_MONOMER or MetaCyc_GJB3_1396_MONOMER or MetaCyc_GJB3_2667_MONOMER or MetaCyc_GJB3_2946_MONOMER or MetaCyc_GJB3_3552_MONOMER or MetaCyc_GJB3_3839_MONOMER
   KEGG R05050

43. N-Acetylputrescine:oxygen oxidoreductase(deaminating)(flavin-containing), EC 1.4.3.4
   H(+) + NH4(+) + 4-acetamidobutanal + hydrogen peroxide <-> H(+) + N-acetylputrescinium + H2O + dioxygen  (intracellular)
   Genes: Rleg2_5659
   KEGG R04025

44. N-(omega)-Hydroxyarginine,NADPH:oxygen oxidoreductase (nitric-oxide-forming), EC 1.14.13.165, 1.14.13.39
   H(+) + 2 H2O + 2 L-citrulline zwitterion + 2 nitric oxide + NADP(+) <-> 2 H(+) + 2 N(omega)-hydroxyarginine + 2 dioxygen + NADPH  (intracellular)
   Genes: MetaCyc_GJB3_5227_MONOMER
   KEGG R00111

45. L-Arginine,NADPH:oxygen oxidoreductase (N-(omega)-hydroxyarginine-forming), EC 1.14.13.165, 1.14.13.39
   H(+) + dioxygen + NADPH + L-argininium(1+) <-> H(+) + N(omega)-hydroxyarginine + H2O + NADP(+)  (intracellular)
   Genes: MetaCyc_GJB3_5227_MONOMER
   KEGG R00558

46. L-Arginine,NADPH:oxygen oxidoreductase (nitric-oxide-forming), EC 1.14.13.165, 1.14.13.39
   4 H2O + 2 L-citrulline zwitterion + 2 nitric oxide + 3 NADP(+) <-> H(+) + 4 dioxygen + 3 NADPH + 2 L-argininium(1+)  (intracellular)
   Genes: MetaCyc_GJB3_5227_MONOMER
   KEGG R00557

47. 2-(Nomega-L-arginino)succinate arginine-lyase (fumarate-forming), EC 4.3.2.1
   L-argininium(1+) + fumarate(2-) <-> (N(omega)-L-arginino)succinate(1-)  (intracellular)
   Genes: Rleg2_3565 or MetaCyc_GJB3_3618_MONOMER
   KEGG R01086

48. L-Citrulline:L-aspartate ligase (AMP-forming), EC 6.3.4.5
   H(+) + diphosphate(3-) + AMP + (N(omega)-L-arginino)succinate(1-) <-> L-citrulline zwitterion + ATP + L-aspartate(1-)  (intracellular)
   Genes: Rleg2_2231 or Rleg2_3718 or MetaCyc_GJB3_2262_MONOMER or MetaCyc_GJB3_3772_MONOMER
   KEGG R01954

49. N-acetyl-L-citrulline amidohydrolase, EC 3.5.1.16, 3.5.1.-
   H2O + N-acetyl-L-citrullinate <-> L-citrulline zwitterion + acetate  (intracellular)
   Genes: Rleg2_4425 or MetaCyc_GJB3_4491_MONOMER
   KEGG R09107

50. Carbamoyl-phosphate:L-ornithine carbamoyltransferase, EC 2.1.3.3
   H(+) + L-citrulline zwitterion + phosphate <-> L-ornithinium(1+) + carbamoyl phosphate(2-)  (intracellular)
   Genes: MetaCyc_GJB3_178_MONOMER or MetaCyc_GJB3_383_MONOMER
   KEGG R01398

51. L-ornithine carboxy-lyase (putrescine-forming), EC 4.1.1.17
   H(+) + L-ornithinium(1+) <-> putrescine + CO(2)  (intracellular)
   Genes: Rleg2_3390 or MetaCyc_GJB3_3436_MONOMER
   KEGG R00670

52. Urea amidohydrolase, EC 3.5.1.5
   2 H(+) + urea + H2O <-> CO(2) + 2 NH4(+)  (intracellular)
   Genes: Rleg2_3051 or Rleg2_3054 or Rleg2_3056 or MetaCyc_GJB3_3088_MONOMER or MetaCyc_GJB3_3091_MONOMER or MetaCyc_GJB3_3093_MONOMER
   KEGG R00131

53. urea-1-carboxylate amidohydrolase, EC 3.5.1.54
   3 H(+) + urea-1-carboxylate + H2O <-> 2 CO(2) + 2 NH4(+)  (intracellular)
   Genes: Rleg2_6516 or MetaCyc_GJB3_6584_MONOMER or MetaCyc_GJB3_4620_MONOMER
   KEGG R00005

54. ATP:carbamate phosphotransferase, EC 2.7.2.2
   2 H(+) + carbamoyl phosphate(2-) + ADP <-> CO(2) + NH4(+) + ATP  (intracellular)
   KEGG R00150

55. Carbon-dioxide:ammonia ligase (ADP-forming,carbamate-phosphorylating), EC 6.3.4.16
   3 H(+) + carbamoyl phosphate(2-) + 2 ADP + phosphate <-> CO(2) + NH4(+) + H2O + 2 ATP  (intracellular)
   Genes: MetaCyc_GJB3_2742_MONOMER or MetaCyc_GJB3_2748_MONOMER
   KEGG R00149

56. N2-succinyl-L-arginine iminohydrolase (decarboxylating), EC 2.6.1.69, 3.5.3.23
   2 H(+) + N(2)-(3-carboxylatopropionyl)-L-arginine(1-) + 2 H2O <-> N(2)-succinyl-L-ornithinate(1-) + CO(2) + 2 NH4(+)  (intracellular)
   KEGG R04189

57. L-arginine carboxy-lyase (agmatine-forming), EC 4.1.1.19
   H(+) + L-argininium(1+) <-> CO(2) + agmatinium(2+)  (intracellular)
   KEGG R00566

58. Agmatine amidinohydrolase, EC 3.5.3.11
   H2O + agmatinium(2+) <-> urea + putrescine  (intracellular)
   Genes: Rleg2_1231 or Rleg2_1777 or Rleg2_4643 or Rleg2_4872 or MetaCyc_GJB3_4709_MONOMER or MetaCyc_GJB3_4939_MONOMER or MetaCyc_GJB3_1243_MONOMER or MetaCyc_GJB3_1805_MONOMER
   KEGG R01157

59. Urea:carbon-dioxide ligase (ADP-forming), EC 6.3.4.6
   H(+) + urea-1-carboxylate + ADP + phosphate <-> urea + ATP + bicarbonate  (intracellular)
   Genes: Rleg2_6517
   KEGG R00774

60. Creatine amidinohydrolase, EC 3.5.3.3
   H2O + creatine zwitterion <-> urea + sarcosine  (intracellular)
   KEGG R01566

61. 4-Guanidinobutanamide amidohydrolase, EC 3.5.1.4
   H2O + 4-guanidiniumylbutanamide(1+) <-> 4-guanidinobutanoic acid zwitterion + NH4(+)  (intracellular)
   Genes: Rleg2_6359 or MetaCyc_GJB3_5766_MONOMER or MetaCyc_GJB3_6427_MONOMER or MetaCyc_GJB3_6351_MONOMER or MetaCyc_GJB3_6412_MONOMER
   KEGG R03180

62. L-ornithine ammonia-lyase (cyclizing; L-proline-forming), EC 4.3.1.12
   L-ornithinium(1+) <-> L-proline + NH4(+)  (intracellular)
   Genes: Rleg2_2245 or Rleg2_4418 or Rleg2_5520 or MetaCyc_GJB3_4484_MONOMER or MetaCyc_GJB3_5587_MONOMER
   KEGG R00671

63. Creatinine iminohydrolase, EC 3.5.4.1, 3.5.4.21
   H(+) + creatinine + H2O <-> NH4(+) + N-methylhydantoin  (intracellular)
   Genes: Rleg2_1675 or Rleg2_6355
   KEGG R02922

64. N-Methylimidazolidine-2,4-dione amidohydrolase (ATP-hydrolysing), EC 3.5.2.14
   2 H(+) + N-carbamoylsarcosinate + ADP + phosphate <-> N-methylhydantoin + 2 H2O + ATP  (intracellular)
   Genes: Rleg2_6260 or Rleg2_6261 or Rleg2_6272 or Rleg2_6273
   KEGG R03187

65. 1-Pyrroline-4-hydroxy-2-carboxylate aminohydrolase (decyclizing), EC 3.5.4.22
   H(+) + 4-hydroxy-1-pyrroline-2-carboxylate + H2O <-> NH4(+) + 2,5-dioxopentanoate  (intracellular)
   Genes: MetaCyc_GJB3_5345_MONOMER
   KEGG R02280

66. L-proline:(acceptor) oxidoreductase, EC 1.5.99.8
   H(+) + AH2 + (S)-1-pyrroline-5-carboxylate <-> L-proline + an oxidized electron acceptor  (intracellular)
   Genes: Rleg2_5295 or Rleg2_2755 or Rleg2_4835 or MetaCyc_GJB3_5362_MONOMER
   KEGG R01253

67. R00135, EC 3.4.11.5
   H2O + a peptide <-> L-proline + a peptide  (intracellular)
   Genes: Rleg2_1033 or Rleg2_1856 or Rleg2_6375 or Rleg2_6377
   KEGG R00135

68. proline racemase, EC 5.1.1.4
   D-proline zwitterion <-> L-proline  (intracellular)
   Genes: MetaCyc_GJB3_4911_MONOMER or MetaCyc_GJB3_108_MONOMER or MetaCyc_GJB3_2676_MONOMER
   KEGG R01255

69. ATP:N-acetyl-L-glutamate 5-phosphotransferase, EC 2.7.2.8
   ATP + N-acetyl-L-glutamate(2-) <-> N-acetyl-L-gamma-glutamyl phosphate(3-) + ADP  (intracellular)
   Genes: Rleg2_0071 or MetaCyc_GJB3_71_MONOMER
   KEGG R02649

70. Creatinine amidohydrolase, EC 3.5.2.10
   creatinine + H2O <-> creatine zwitterion  (intracellular)
   Genes: Rleg2_1680 or Rleg2_3383 or MetaCyc_GJB3_1708_MONOMER or MetaCyc_GJB3_3429_MONOMER
   KEGG R01884

Genes: Rleg2_3051, Rleg2_3054, Rleg2_3056, MetaCyc_GJB3_3088_MONOMER, MetaCyc_GJB3_3091_MONOMER, MetaCyc_GJB3_3093_MONOMER, Rleg2_2231, Rleg2_3718, MetaCyc_GJB3_2262_MONOMER, MetaCyc_GJB3_3772_MONOMER, Rleg2_3565, MetaCyc_GJB3_3618_MONOMER, Rleg2_3913, Rleg2_2736, Rleg2_3028, Rleg2_3316, Rleg2_3317, Rleg2_4551, MetaCyc_GJB3_3969_MONOMER, Rleg2_0365, Rleg2_0951, Rleg2_1736, Rleg2_2633, Rleg2_2842, Rleg2_5641, Rleg2_1946, MetaCyc_GJB3_5708_MONOMER, MetaCyc_GJB3_960_MONOMER, MetaCyc_GJB3_1764_MONOMER, MetaCyc_GJB3_2668_MONOMER, MetaCyc_GJB3_2877_MONOMER, MetaCyc_GJB3_2878_MONOMER, MetaCyc_GJB3_6204_MONOMER, MetaCyc_GJB3_5707_MONOMER, MetaCyc_GJB3_4442_MONOMER, MetaCyc_GJB3_1905_MONOMER, MetaCyc_GJB3_2742_MONOMER, MetaCyc_GJB3_2748_MONOMER, MetaCyc_GJB3_3361_MONOMER, MetaCyc_GJB3_1977_MONOMER, MetaCyc_GJB3_3362_MONOMER, Rleg2_5295, MetaCyc_GJB3_5362_MONOMER, Rleg2_3629, MetaCyc_GJB3_1805_MONOMER, MetaCyc_GJB3_3683_MONOMER, Rleg2_3538, MetaCyc_GJB3_3590_MONOMER, Rleg2_0071, MetaCyc_GJB3_71_MONOMER, Rleg2_1230, MetaCyc_GJB3_1242_MONOMER, Rleg2_0175, MetaCyc_GJB3_177_MONOMER, Rleg2_4425, MetaCyc_GJB3_4491_MONOMER, Rleg2_3630, Rleg2_2755, Rleg2_4835, MetaCyc_GJB3_4901_MONOMER, MetaCyc_GJB3_2791_MONOMER, MetaCyc_GJB3_4978_MONOMER, Rleg2_1033, Rleg2_1856, Rleg2_6375, Rleg2_6377, Rleg2_1631, Rleg2_3397, Rleg2_6260, Rleg2_6261, Rleg2_6272, Rleg2_6273, Rleg2_6359, MetaCyc_GJB3_5766_MONOMER, MetaCyc_GJB3_6427_MONOMER, MetaCyc_GJB3_6351_MONOMER, MetaCyc_GJB3_6412_MONOMER, Rleg2_1231, Rleg2_1777, Rleg2_4643, Rleg2_4872, MetaCyc_GJB3_4709_MONOMER, MetaCyc_GJB3_4939_MONOMER, MetaCyc_GJB3_1243_MONOMER, Rleg2_3390, MetaCyc_GJB3_3436_MONOMER, Rleg2_3875, MetaCyc_GJB3_3931_MONOMER, Rleg2_3876, MetaCyc_GJB3_3932_MONOMER, Rleg2_0364, MetaCyc_GJB3_369_MONOMER, Rleg2_4432, Rleg2_5279, MetaCyc_GJB3_4498_MONOMER, Rleg2_0952, Rleg2_3427, Rleg2_2910, Rleg2_3506, Rleg2_3784, Rleg2_4997, Rleg2_5299, Rleg2_5505, Rleg2_5587, MetaCyc_GJB3_3473_MONOMER, Rleg2_5659, MetaCyc_GJB3_6180_MONOMER, MetaCyc_GJB3_6377_MONOMER, MetaCyc_GJB3_6413_MONOMER, MetaCyc_GJB3_4486_MONOMER, MetaCyc_GJB3_4523_MONOMER, MetaCyc_GJB3_4910_MONOMER, MetaCyc_GJB3_4951_MONOMER, MetaCyc_GJB3_4958_MONOMER, MetaCyc_GJB3_4970_MONOMER, MetaCyc_GJB3_5027_MONOMER, MetaCyc_GJB3_5064_MONOMER, MetaCyc_GJB3_5129_MONOMER, MetaCyc_GJB3_5346_MONOMER, MetaCyc_GJB3_5366_MONOMER, MetaCyc_GJB3_5477_MONOMER, MetaCyc_GJB3_5567_MONOMER, MetaCyc_GJB3_5572_MONOMER, MetaCyc_GJB3_5654_MONOMER, MetaCyc_GJB3_1396_MONOMER, MetaCyc_GJB3_2667_MONOMER, MetaCyc_GJB3_2946_MONOMER, MetaCyc_GJB3_3552_MONOMER, MetaCyc_GJB3_3839_MONOMER, Rleg2_6517, Rleg2_6516, MetaCyc_GJB3_6584_MONOMER, MetaCyc_GJB3_4620_MONOMER, Rleg2_2245, Rleg2_4418, Rleg2_5520, MetaCyc_GJB3_4484_MONOMER, MetaCyc_GJB3_5587_MONOMER, Rleg2_1680, Rleg2_3383, MetaCyc_GJB3_1708_MONOMER, MetaCyc_GJB3_3429_MONOMER, Rleg2_1675, Rleg2_6355, MetaCyc_GJB3_3684_MONOMER, MetaCyc_GJB3_3421_MONOMER, MetaCyc_GJB3_178_MONOMER, MetaCyc_GJB3_383_MONOMER, MetaCyc_GJB3_370_MONOMER, MetaCyc_GJB3_4911_MONOMER, MetaCyc_GJB3_108_MONOMER, MetaCyc_GJB3_2676_MONOMER, MetaCyc_GJB3_4358_MONOMER, MetaCyc_GJB3_5352_MONOMER, MetaCyc_GJB3_5345_MONOMER, MetaCyc_GJB3_5227_MONOMER

Subsystem: Arginine and proline metabolism